One subsystem of EMBL GEMs Rhodopseudomonas palustris BisB18, a genome-scale metabolic model of Rhodopseudomonas palustris BisB18: 9 reactions and 5 genes.
The model file names no subsystems; reactions are grouped by the subsystem or pathway that their identifiers have in BiGG, VMH, KEGG or MetaCyc, so a group may be only a fragment of its pathway.

1. Aldehyde dehydrogenase  propanal  NAD
   H2O + Nicotinamide adenine dinucleotide + Propanal -> 2 H+ + Nicotinamide adenine dinucleotide - reduced + Propionate (n-C3:0)  (cytosol)
   Genes: WP_041802429.1

2. Aldehyde dehydrogenase  aminoacetaldehyde  NAD
   H2O + Nicotinamide adenine dinucleotide + Aminoacetaldehyde -> Glycine + H+ + Nicotinamide adenine dinucleotide - reduced  (cytosol)
   Genes: WP_041802429.1

3. Aldehyde dehydrogenase  hexanal  NAD, EC 1.2.1.3, 1.2.1.36, 1.2.1.48
   H2O + Nicotinamide adenine dinucleotide + Hexanal -> 2 H+ + Hexanoate (n-C6:0) + Nicotinamide adenine dinucleotide - reduced  (cytosol)
   Genes: WP_041802429.1

4. FORAMD, EC 3.5.1.49
   H2O + Formamide -> Formate + Ammonium  (cytosol)
   Genes: WP_011472135.1

5. Glyoxalate carboligase, EC 4.1.1.47
   2 Glyoxylate + H+ -> CO2 + 2 Hydroxy 3 oxopropanoate  (cytosol)

6. 2 hydroxy 3 oxopropionate reductase  NAD, EC 1.1.1, 1.1.1.60
   (R)-Glycerate + Nicotinamide adenine dinucleotide <-> H+ + Nicotinamide adenine dinucleotide - reduced + 2 Hydroxy 3 oxopropanoate  (cytosol)
   Genes: WP_011472519.1

7. Inositol catabolic reactions  lumped
   ATP + 2-Inosose -> ADP + Dihydroxyacetone phosphate + 2 H+ + Malonate semialdehyde  (cytosol)

8. Maltodextrin glucosidase  dextrin
   2 H2O + Dextrin -> 2 D-Glucose  (cytosol)
   Genes: WP_011475289.1

9. Tartrate decarboxylase, EC 4.1.1.73
   H+ + L-tartrate -> CO2 + (R)-Glycerate  (cytosol)
   Genes: WP_011475029.1

Genes: WP_041802429.1, WP_011472135.1, WP_011472519.1, WP_011475289.1, WP_011475029.1

Subsystem: Carbohydrates and related molecules